A KEGG organism pathway
Organism: Flavobacterium sp. CFS9 (Prokaryotes > Bacteria > Bacteroidota > Flavobacterium)
Derived from the reference map by orthology, which does not show that the pathway is active here.
Only part of this genome's gene assignments is listed here.

[Genes]
* ligA (CFS9_32930): DNA ligase (NAD+) [K01972; EC 6.5.1.2]
* dnaE_1 (CFS9_18650): DNA polymerase III subunit alpha [K02337; EC 2.7.7.7]
* CFS9_26030: DNA polymerase III subunit alpha [K02337; EC 2.7.7.7]
* dnaE_2 (CFS9_37330): DNA polymerase III subunit alpha [K02337; EC 2.7.7.7]
* dnaN (CFS9_38870): DNA polymerase III subunit beta [K02338; EC 2.7.7.7]
* holA (CFS9_36430): DNA polymerase III subunit delta [K02340; EC 2.7.7.7]
* dnaX (CFS9_00560): DNA polymerase III subunit gamma/tau [K02343; EC 2.7.7.7]
* mutS (CFS9_22940): DNA mismatch repair protein MutS [K03555]
* mutL (CFS9_08210): DNA mismatch repair protein MutL [K03572]
* xseA (CFS9_39080): exodeoxyribonuclease VII large subunit [K03601; EC 3.1.11.6]
* recJ (CFS9_11870): single-stranded-DNA-specific exonuclease [K07462; EC 3.1.-.-]

Name of this pathway: Mismatch repair - Flavobacterium sp. CFS9
KEGG pathway flq03430
Class: Genetic Information Processing > Replication and repair
